Gut microbiome atlas model msp_0011: Ascorbate and aldarate metabolism
Organism: Bacteroides thetaiotaomicron (metagenomic species pangenome msp_0011)
5 reactions.
The model file names no subsystems; reactions are grouped by the subsystem or pathway that their identifiers have in BiGG, VMH, KEGG or MetaCyc, so a group may be only a fragment of its pathway.

reaction | equation | compartment | EC | gene rule | PMID
rxn01990: 5-Dehydro-4-deoxy-D-glucarate tartronate-semialdehyde-lyase | 5-Dehydro-4-deoxy-D-glucarate <-> Pyruvate + Tartronate semialdehyde | cytosol | 4.1.2.20 | - | -
rxn02346 | Pyruvate + Tartronate semialdehyde <-> 2-Dehydro-3-deoxy-D-glucarate | cytosol | 4.1.2.20 | - | -
rxn02122: D-Glucuronolactone:NAD+ oxidoreductase | 2 H2O + NAD + Glucurone -> NADH + 3 H+ + D-Glucarate | cytosol | 1.2.1.3 | - | -
rxn07489 | H2O + L-Galactose 1-phosphate -> Phosphate + H+ + L-Galactose | cytosol | 3.1.3.- | - | -
rxn07490 | NAD + L-Galactose <-> NADH + H+ + L-Galactono-1,4-lactone | cytosol | 1.1.1.122 | - | -